EMBL GEMs Peptoniphilus grossensis ph5: Membrane Metabolism
Organism: Peptoniphilus grossensis ph5
9 reactions.
The model file names no subsystems; reactions are grouped by the subsystem or pathway that their identifiers have in BiGG, VMH, KEGG or MetaCyc, so a group may be only a fragment of its pathway.

1. FASm220
   3 H+ + (S)-Methylmalonyl-CoA + 2 NADPH + Arachidic acid -> CO2 + CoA + H2O + 2 NADP+ + Methyl behenic acid  (cytosol)

2. FASm240
   3 H+ + (S)-Methylmalonyl-CoA + 2 NADPH + Methyl behenic acid -> CO2 + CoA + H2O + 2 NADP+ + Dimethyl lignoceric acid  (cytosol)

3. FASm260
   3 H+ + (S)-Methylmalonyl-CoA + 2 NADPH + Dimethyl lignoceric acid -> CO2 + CoA + H2O + 2 NADP+ + Tri-methyl hexacosanoate  (cytosol)

4. FASm280
   3 H+ + (S)-Methylmalonyl-CoA + 2 NADPH + Tri-methyl hexacosanoate -> CO2 + CoA + H2O + 2 NADP+ + Tetra-methyl octacosanoate  (cytosol)

5. PDIMAS
   2 H+ + 2 Tetra-methyl octacosanoate + Phthiocerol A -> 2 H2O + Phthiocerol dimycocerosate A (Mtb)  (cytosol)

6. PREPTHS
   14 H+ + 2 Malonyl-CoA + 2 (S)-Methylmalonyl-CoA + 10 NADPH + Eicosanoyl-ACP (n-C20:0) -> 2 CO2 + 4 CoA + 5 H2O + 10 NADP+ + Phthiocerol precursor bound ACP  (cytosol)

7. PREPHACPH
   H2O + Phthiocerol precursor bound ACP -> Acyl carrier protein + H+ + Phthiocerol precursor  (cytosol)

8. PHTHDLS
   H+ + Phthiocerol precursor -> CO2 + Phthiodolone  (cytosol)

9. PHTHS
   S-Adenosyl-L-methionine + NADPH + Phthiodolone -> S-Adenosyl-L-homocysteine + NADP+ + Phthiocerol A  (cytosol)